# Cardiolipin Biosynthesis CL(i-14:0/i-15:0/i-18:0/i-16:0) (SMP0062847, PW063803)

Organism: Homo sapiens
Category: Disease

## Summary
Cardiolipin (CL) is an important component of the inner mitochondrial membrane where it constitutes about 20% of the total lipid composition. It is essential for the optimal function of numerous enzymes that are involved in mitochondrial energy metabolism. (Wikipedia) Cardiolipin biosynthesis occurs mainly in the mitochondria, but there also exists an alternative synthesis route for CDP-diacylglycerol that takes place in the endoplasmic reticulum. This second route may supplement this pathway. All membrane-localized enzymes are coloured dark green in the image. First, dihydroxyacetone phosphate (or glycerone phosphate) from glycolysis is used by the cytosolic enzyme glycerol-3-phosphate dehydrogenase [NAD(+)] to synthesize sn-glycerol 3-phosphate. Second, the mitochondrial outer membrane enzyme glycerol-3-phosphate acyltransferase esterifies an acyl-group to the sn-1 position of sn-glycerol 3-phosphate to form 1-acyl-sn-glycerol 3-phosphate (lysophosphatidic acid or LPA). Third, the enzyme 1-acyl-sn-glycerol-3-phosphate acyltransferase converts LPA into phosphatidic acid (PA or 1,2-diacyl-sn-glycerol 3-phosphate) by esterifying an acyl-group to the sn-2 position of the glycerol backbone. PA is then transferred to the inner mitochondrial membrane to continue cardiolipin synthesis. Fourth, magnesium-dependent phosphatidate cytidylyltransferase catalyzes the conversion of PA into CDP-diacylglycerol. Fifth, CDP-diacylglycerol--glycerol-3-phosphate 3-phosphatidyltransferase synthesizes phosphatidylglycerophosphate (PGP). Sixth, phosphatidylglycerophosphatase and protein-tyrosine phosphatase dephosphorylates PGP to form phosphatidylglycerol (PG). Last, cardiolipin synthase catalyzes the synthesis of cardiolipin by transferring a phosphatidyl group from a second CDP-diacylglycerol to PG. It requires a divalent metal cation cofactor. Newly synthesized cardiolipins undergo remodeling, a process carried out by the enzyme tafazzin. A mutated tafazzin gene disrupts this post-synthetic remodeling and causes Barth syndrome (BTHS), an X-linked human disease (PMID: 16973164). BTHS patients seem to lack acyl specificity and consequently, many potential cardiolipin species can exist (PMID: 16226238).

## Proteins
Phosphatidate cytidylyltransferase 2 (CDS2, O95674); Cardiolipin synthase (CRLS1, Q9UJA2); CDP-diacylglycerol--glycerol-3-phosphate 3-phosphatidyltransferase, mitochondrial (PGS1, Q32NB8); Glycerol-3-phosphate acyltransferase 1, mitochondrial (GPAM, Q9HCL2); Glycerol-3-phosphate dehydrogenase [NAD(+)], cytoplasmic (GPD1, P21695); Phosphatidylglycerophosphatase and protein-tyrosine phosphatase 1 (PTPMT1, Q8WUK0); 1-acyl-sn-glycerol-3-phosphate acyltransferase epsilon (AGPAT5, Q9NUQ2)

## Metabolites
CDP-DG(i-14:0/i-15:0); CDP-DG(i-18:0/i-16:0); CL(i-14:0/i-15:0/i-18:0/i-16:0); Coenzyme A; Cytidine monophosphate; Cytidine triphosphate; Dihydroxyacetone phosphate; Glycerol 3-phosphate; Hydrogen Ion; Isopentadecanoyl-CoA; Isotetradecanoyl-CoA; LPA(i-14:0/0:0); NAD; NADH; PA(i-14:0/i-15:0); PG(i-14:0/i-15:0); PGP(i-14:0/i-15:0); Phosphate; Pyrophosphate; Water

## Steps
1. NADH + Dihydroxyacetone phosphate + Hydrogen Ion => NAD + Glycerol 3-phosphate; catalysed by Glycerol-3-phosphate dehydrogenase [NAD(+)], cytoplasmic (GPD1)
2. Isotetradecanoyl-CoA + Glycerol 3-phosphate => Coenzyme A + LPA(i-14:0/0:0); catalysed by Glycerol-3-phosphate acyltransferase 1, mitochondrial (GPAM)
3. LPA(i-14:0/0:0) + Isopentadecanoyl-CoA => Coenzyme A + PA(i-14:0/i-15:0); catalysed by 1-acyl-sn-glycerol-3-phosphate acyltransferase epsilon (AGPAT5)
4. Cytidine triphosphate + PA(i-14:0/i-15:0) => CDP-DG(i-14:0/i-15:0) + Pyrophosphate; catalysed by Phosphatidate cytidylyltransferase 2 (CDS2); EC 2.7.7.41
5. CDP-DG(i-14:0/i-15:0) + Glycerol 3-phosphate => PGP(i-14:0/i-15:0) + Cytidine monophosphate; catalysed by CDP-diacylglycerol--glycerol-3-phosphate 3-phosphatidyltransferase, mitochondrial (PGS1); EC 2.7.8.5
6. PGP(i-14:0/i-15:0) + Water => PG(i-14:0/i-15:0) + Phosphate; catalysed by Phosphatidylglycerophosphatase and protein-tyrosine phosphatase 1 (PTPMT1)
7. PG(i-14:0/i-15:0) + CDP-DG(i-18:0/i-16:0) => Cytidine monophosphate + CL(i-14:0/i-15:0/i-18:0/i-16:0); catalysed by Cardiolipin synthase (CRLS1)

## Linked pathways
Glycolysis via Dihydroxyacetone phosphate

## References
PMID 16678169, PMID 21173190, PMID 22409430, PMID 18238778, PMID 16460752, PMID 24549054, PMID 7772607, PMID 14702039, PMID 17974005